Pathway: O-Antigen repeat unit biosynthesis - Bacillus cereus ATCC 10987
KEGG pathway bca00542
Organism: Bacillus cereus ATCC 10987 (Prokaryotes > Bacteria > Bacilli > Bacillus)
Projected from a reference pathway through KEGG orthologs, so not all of it need apply to this organism.
Class: Metabolism > Glycan biosynthesis and metabolism

[Genes]
BCE_5311: glycosyl transferase, group 4 family protein [K02851; EC 2.7.8.33, 2.7.8.35]
